MetaCyc:gamma-glutamyl cycle (plant pathway) in Arabidopsis thaliana
Subsystem of Model Exported from COBRA Toolbox (emilpaulitz/PCM), a genome-scale metabolic model of Arabidopsis thaliana. It holds 3 reactions and 4 genes.

reaction | equation | compartment | EC | gene rule | PMID
L-cysteinylglycine dipeptidase | H2O, water + Cys-Gly => Glycine + Cysteine | chloroplast | 3.4.11.1, 3.4.11.2, 3.4.11.23, 3.4.13.- | AT4G30910 [At4g30910] or LAP2 [At4g30920] | -
gamma-L-glutamyl-L-cysteine:glycine ligase (ADP-forming) | Adenosine 5-triphosphate + Glycine + gamma-L-Glutamyl-L-cysteine => Adenosine 5-diphosphate + Orthophosphate + Glutathione + 2 H+, proton | chloroplast | 6.3.2.3 | GSH2 [At5g27380] | -
L-glutamate:L-cysteine gamma-ligase (ADP-forming) | Adenosine 5-triphosphate + Glutamate + Cysteine => Adenosine 5-diphosphate + Orthophosphate + gamma-L-Glutamyl-L-cysteine | chloroplast | 6.3.2.2 | LOC102600891 | -

Genes: LOC102600891, GSH2, AT4G30910, LAP2